A KEGG organism pathway
Organism: Tinamus guttatus (white-throated tinamou) (Eukaryotes > Animals > Birds > Palaeognathae)
The steps and any description are KEGG's general ones. This genome's genes are matched to them by orthology.
Only part of this genome's gene assignments is listed here. (part 8 of 12)

Further reactions:
  1,7-Dimethylxanthine <=> 5-Acetylamino-6-formylamino-3-methyluracil (R07940, EC 2.3.1.5). Catalysed by arylamine N-acetyltransferase: 104567368, 104567369, 104567370.
  1,7-Dimethylxanthine <=> 1,7-Dimethyluric acid. 1,7-Dimethylxanthine + Oxygen + H2O <=> 1,7-Dimethyluric acid + Hydrogen peroxide (R07977, EC 1.17.3.2). Catalysed by xanthine dehydrogenase/oxidase: XDH.
  dGTP <=> dGMP. dGTP + H2O <=> dGMP + Diphosphate (R01855, EC 3.6.1.-). Catalysed by XTP/dITP diphosphohydrolase: ITPA (104569977).
  Deoxyguanosine <=> dGMP. ATP + Deoxyguanosine <=> ADP + dGMP (R01967, EC 2.7.1.113). Catalysed by deoxycitidine/deoxyadenosine/deoxyguanosine kinase: 104571341, DCK (104577372).
  Deoxyguanosine <=> dGMP. dGMP + H2O <=> Deoxyguanosine + Orthophosphate (R01968, EC 3.1.3.5, 3.1.3.89). Catalysed by 5'-nucleotidase: NT5C1B, NT5C, 104570703, NT5C2, NT5C1A, NT5M; 5'-deoxynucleotidase: HDDC2 (104572728); 5'-nucleotidase: NT5E.
  Deoxyguanosine <=> Guanine. Deoxyguanosine + Orthophosphate <=> Guanine + 2-Deoxy-D-ribose 1-phosphate (R01969, EC 2.4.2.1). Catalysed by purine-nucleoside phosphorylase: PNP.
  Dihydrofolate <=> Folate. Dihydrofolate + NAD+ <=> Folate + NADH + H+ (R02235, EC 1.5.1.3). Catalysed by dihydrofolate reductase: DHFR.
  Folate <=> Tetrahydrofolate. Tetrahydrofolate + 2 NAD+ <=> Folate + 2 NADH + 2 H+ (R00937, EC 1.5.1.3). Catalysed by dihydrofolate reductase: DHFR.
  Tetrahydrofolate <=> 10-Formyltetrahydrofolate. 10-Formyltetrahydrofolate + NADP+ + H2O <=> Tetrahydrofolate + CO2 + NADPH + H+ (R00941, EC 1.5.1.6). Catalysed by formyltetrahydrofolate dehydrogenase: ALDH1L2 (104565930).
  5,10-Methylenetetrahydrofolate <=> 5-Methyltetrahydrofolate. 5-Methyltetrahydrofolate + NADP+ <=> 5,10-Methylenetetrahydrofolate + NADPH + H+ (R01224, EC 1.5.1.53). Catalysed by methylenetetrahydrofolate reductase (NADPH): MTHFR (104577392).
  Tetrahydrofolate <=> Folinic acid. Folinic acid + L-Glutamate <=> Tetrahydrofolate + N-Formyl-L-glutamate (R03189, EC 2.1.2.5). Catalysed by glutamate formiminotransferase / formiminotetrahydrofolate cyclodeaminase: FTCD.
  Folinic acid <=> 5,10-Methenyltetrahydrofolate. ATP + Folinic acid + H+ <=> ADP + Orthophosphate + 5,10-Methenyltetrahydrofolate (R02301, EC 6.3.3.2). Catalysed by 5-formyltetrahydrofolate cyclo-ligase: MTHFS (104570439).
  5,10-Methenyltetrahydrofolate <=> 5-Formiminotetrahydrofolate. 5-Formiminotetrahydrofolate + H+ <=> 5,10-Methenyltetrahydrofolate + Ammonia (R02302, EC 4.3.1.4). Catalysed by glutamate formiminotransferase / formiminotetrahydrofolate cyclodeaminase: FTCD.
  Tetrahydrofolate <=> 10-Formyltetrahydrofolate. L-Methionyl-tRNA + 10-Formyltetrahydrofolate <=> Tetrahydrofolate + N-Formylmethionyl-tRNA (R03940, EC 2.1.2.9). Catalysed by methionyl-tRNA formyltransferase: MTFMT (104571929).
  Tetrahydrofolate <=> 5,10-Methenyltetrahydrofolate. 5'-Phosphoribosylglycinamide + 5,10-Methenyltetrahydrofolate + H2O <=> 5'-Phosphoribosyl-N-formylglycinamide + Tetrahydrofolate (R04326, EC 2.1.2.2). Catalysed by phosphoribosylamine--glycine ligase / phosphoribosylglycinamide formyltransferase / phosphoribosylformylglycinamidine cyclo-ligase: 104566670, 104566671.
  Folate <=> Tetrahydrofolate. Tetrahydrofolate + 2 NADP+ <=> Folate + 2 NADPH + 2 H+ (R00940, EC 1.5.1.3). Catalysed by dihydrofolate reductase: DHFR.
  Dihydrofolate <=> Folate. Dihydrofolate + NADP+ <=> Folate + NADPH + H+ (R02236, EC 1.5.1.3). Catalysed by dihydrofolate reductase: DHFR.
  L-Methionine <=> 4-Methylthio-2-oxobutanoic acid. L-Methionine + H2O + Oxygen <=> 4-Methylthio-2-oxobutanoic acid + Ammonia + Hydrogen peroxide (R00648, EC 1.4.3.2). Catalysed by L-amino-acid oxidase: IL4I1.
  Methanethiol <=> Hydrogen sulfide. Methanethiol + Oxygen + H2O <=> Hydrogen sulfide + Formaldehyde + Hydrogen peroxide (R01851, EC 1.8.3.4). Catalysed by methanethiol oxidase: 104566022, 104566816, 104577271.
  Thiosulfate <=> Sulfite. Thiosulfate + Cyanide ion <=> Sulfite + Thiocyanate (R01931, EC 2.8.1.1). Catalysed by thiosulfate/3-mercaptopyruvate sulfurtransferase: TST, MPST.
  ADP <=> AMP. ADP + H2O <=> AMP + Orthophosphate (R00122, EC 3.6.1.5). Catalysed by apyrase: ENTPD1, ENTPD3, ENTPD8, 104573547, 104573548.
  AMP <=> Adenosine. ATP + Adenosine <=> ADP + AMP (R00185, EC 2.7.1.20). Catalysed by adenosine kinase: ADK (104578863).
  Adenosine <=> Adenine. Adenosine + Orthophosphate <=> Adenine + alpha-D-Ribose 1-phosphate (R01561, EC 2.4.2.1). Catalysed by purine-nucleoside phosphorylase: PNP; purine-nucleoside/S-methyl-5'-thioadenosine phosphorylase / adenosine deaminase: LACC1.
  P1,P4-Bis(5'-adenosyl)tetraphosphate <=> ATP. P1,P4-Bis(5'-adenosyl)tetraphosphate + H2O <=> ATP + AMP (R00184, EC 3.6.1.17). Catalysed by bis(5'-nucleosidyl)-tetraphosphatase: NUDT2 (104566545).
  ATP <=> AMP. ATP + H2O <=> AMP + Diphosphate (R00087, EC 3.6.1.9). Catalysed by ectonucleotide pyrophosphatase/phosphodiesterase family member 1/3: ENPP3, ENPP1.
  ATP <=> 3',5'-Cyclic AMP. ATP <=> 3',5'-Cyclic AMP + Diphosphate (R00089, EC 4.6.1.1). Catalysed by adenylate cyclase 1: ADCY1; adenylate cyclase 2: ADCY2; adenylate cyclase 3: ADCY3; adenylate cyclase 5: ADCY5; adenylate cyclase 7: ADCY7; adenylate cyclase 8: ADCY8; adenylate cyclase 9: ADCY9.
  3',5'-Cyclic AMP <=> AMP. 3',5'-Cyclic AMP + H2O <=> AMP (R00191, EC 3.1.4.17, 3.1.4.53). Catalysed by cAMP-specific phosphodiesterase 4: 104564663, 104572610, 104574775; cGMP-inhibited 3',5'-cyclic phosphodiesterase B: PDE3B; dual 3',5'-cyclic-AMP and -GMP phosphodiesterase 11: PDE11A; calcium/calmodulin-dependent 3',5'-cyclic nucleotide phosphodiesterase: PDE1A, PDE1C, PDE1B; cGMP-dependent 3',5'-cyclic phosphodiesterase: PDE2A; high affinity cAMP-specific 3',5'-cyclic phosphodiesterase 7: PDE7B (104566617), PDE7A (104570053); high affinity cAMP-specific and IBMX-insensitive 3',5'-cyclic phosphodiesterase 8: PDE8A (104574613), PDE8B (104578309); cAMP and cAMP-inhibited cGMP 3',5'-cyclic phosphodiesterase 10: PDE10A; cGMP-inhibited 3',5'-cyclic phosphodiesterase A: PDE3A.
  dATP <=> dADP. dATP + Pyruvate <=> dADP + Phosphoenolpyruvate (R01138, EC 2.7.1.40). Catalysed by pyruvate kinase: PKM.
  dADP <=> dAMP. ATP + dAMP <=> ADP + dADP (R01547, EC 2.7.4.3). Catalysed by adenylate kinase: AK7, AK5, AK2, AK8; adenylate kinase: 104569691, AK6; adenylate/nucleoside-diphosphate kinase: AK9.
  dAMP <=> Deoxyadenosine. dAMP + H2O <=> Deoxyadenosine + Orthophosphate (R02088, EC 3.1.3.5, 3.1.3.89). Catalysed by 5'-nucleotidase: NT5C1B, NT5C, 104570703, NT5C2, NT5C1A, NT5M; 5'-deoxynucleotidase: HDDC2; 5'-nucleotidase: NT5E.
  Deoxyadenosine <=> Deoxyinosine. Deoxyadenosine + H2O <=> Deoxyinosine + Ammonia (R02556, EC 3.5.4.4). Catalysed by adenosine deaminase: ADA; adenosine deaminase CECR1: ADA2.
  Deoxyadenosine <=> Adenine. Deoxyadenosine + Orthophosphate <=> Adenine + 2-Deoxy-D-ribose 1-phosphate (R02557, EC 2.4.2.1). Catalysed by purine-nucleoside phosphorylase: PNP.
  dAMP <=> Deoxyadenosine. ATP + Deoxyadenosine <=> ADP + dAMP (R02089, EC 2.7.1.76). Catalysed by deoxycitidine/deoxyadenosine/deoxyguanosine kinase: 104571341, DCK.
  Hydrogen sulfide <=> S-Sulfanylglutathione. Hydrogen sulfide + Glutathione + Quinone <=> S-Sulfanylglutathione + Hydroquinone (R11929, EC 1.8.5.8). Catalysed by eukaryotic sulfide quinone oxidoreductase: SQOR (104567423).
  Cob(I)yrinate a,c diamide <=> Adenosyl cobyrinate a,c diamide. Cob(I)yrinate a,c diamide + ATP <=> Adenosyl cobyrinate a,c diamide + Triphosphate (R05220, EC 2.5.1.17). Catalysed by cob(I)alamin adenosyltransferase: MMAB.
  Hypoxanthine <=> Deoxyinosine. Deoxyinosine + Orthophosphate <=> Hypoxanthine + 2-Deoxy-D-ribose 1-phosphate (R02748, EC 2.4.2.1). Catalysed by purine-nucleoside phosphorylase: PNP.
  IMP <=> Hypoxanthine. IMP + Diphosphate <=> Hypoxanthine + 5-Phospho-alpha-D-ribose 1-diphosphate (R01132, EC 2.4.2.8). Catalysed by hypoxanthine phosphoribosyltransferase: 104566735, HPRT1.
  IMP <=> GMP. IMP + Ammonia + NADP+ <=> GMP + NADPH + H+ (R01134, EC 1.7.1.7). Catalysed by GMP reductase: GMPR (104569963).
  Dimethylallyl diphosphate <=> tRNA containing 6-isopentenyladenosine. Dimethylallyl diphosphate + tRNA adenine <=> Diphosphate + tRNA containing 6-isopentenyladenosine (R01122, EC 2.5.1.75). Catalysed by tRNA dimethylallyltransferase: TRIT1 (104578795).
  (S)-2-Methylbutanoyl-CoA <=> [Dihydrolipoyllysine-residue (2-methylpropanoyl)transferase] S-(2-methylbutanoyl)dihydrolipoyllysine. (S)-2-Methylbutanoyl-CoA + Enzyme N6-(dihydrolipoyl)lysine <=> CoA + [Dihydrolipoyllysine-residue (2-methylpropanoyl)transferase] S-(2-methylbutanoyl)dihydrolipoyllysine (R03174, EC 2.3.1.168). Catalysed by 2-oxoisovalerate dehydrogenase E2 component (dihydrolipoyl transacylase): DBT.
  D-Fructose <=> D-Fructose 6-phosphate. ATP + D-Fructose <=> ADP + D-Fructose 6-phosphate (R00760, EC 2.7.1.1). Catalysed by hexokinase: 104565631, HK3, 104577765.
  D-Fructose 1-phosphate <=> Glycerone phosphate. D-Fructose 1-phosphate <=> Glycerone phosphate + D-Glyceraldehyde (R02568, EC 4.1.2.13). Catalysed by fructose-bisphosphate aldolase, class I: ALDOC, ALDOA, ALDOB.
  alpha-D-Glucose <=> beta-D-Glucose (R01602, EC 5.1.3.3). Catalysed by aldose 1-epimerase: GALM.
  beta-D-Glucose <=> beta-D-Glucose 6-phosphate. ATP + beta-D-Glucose <=> ADP + beta-D-Glucose 6-phosphate (R01600, EC 2.7.1.1, 2.7.1.2). Catalysed by hexokinase: 104565631, HK3, 104577765; glucokinase: GCK.
  beta-D-Glucose <=> beta-D-Glucose 6-phosphate. beta-D-Glucose + ADP <=> beta-D-Glucose 6-phosphate + AMP (R09086, EC 2.7.1.147). Catalysed by ADP-dependent glucokinase: ADPGK.
  alpha-D-Glucose <=> Dextrin. Dextrin + H2O <=> D-Glucose + Dextrin (R01791, EC 3.2.1.3). Catalysed by maltase-glucoamylase: 104564677.
  alpha-D-Glucose 6-phosphate <=> alpha-D-Glucose. alpha-D-Glucose 6-phosphate + H2O <=> alpha-D-Glucose + Orthophosphate (R01788, EC 3.1.3.9). Catalysed by glucose-6-phosphatase: G6PC2 (104573523).
  (Man)1 (Ser/Thr)1 <=> (GlcNAc)1 (Man)1 (Ser/Thr)1. UDP-N-acetyl-D-glucosamine + G13027 <=> UDP + G13026 (R07619, EC 2.4.1.-). Catalysed by beta-1,2-N-acetylglucosaminyltransferase: POMGNT1 (104580207).
  (GlcNAc)1 (Man)1 (Ser/Thr)1 <=> (GlcNAc)2 (Man)1 (Ser/Thr)1. UDP-N-acetyl-D-glucosamine + G13026 <=> UDP + G13028 (R07621, EC 2.4.1.-). Catalysed by mannosyl alpha-1,6-glycoprotein beta-1,6-N-acetyl-glucosaminyltransferase, isozyme B: MGAT5B.
  CTP <=> CMP. CTP + H2O <=> CMP + Diphosphate (R00515, EC 3.6.1.9, 3.6.1.-). Catalysed by ectonucleotide pyrophosphatase/phosphodiesterase family member 1/3: ENPP3, ENPP1; putative bifunctional nucleoside triphosphate pyrophosphatase / methyltransferase: ASMTL (104570665).
  CMP <=> Cytidine. CMP + H2O <=> Cytidine + Orthophosphate (R00511, EC 3.1.3.5, 3.1.3.91). Catalysed by 5'-nucleotidase: NT5C1B, NT5C, 104570703, NT5C2, NT5C1A, NT5M; 5'-nucleotidase: NT5E; 7-methylguanosine nucleotidase: NT5C3B (104564379), NT5C3A (104569102).
  Cytidine <=> Uridine. Cytidine + H2O <=> Uridine + Ammonia (R01878, EC 3.5.4.5). Catalysed by cytidine deaminase: CDA (104566470).
  Malonate <=> Malonyl-CoA. ATP + Malonate + CoA <=> AMP + Diphosphate + Malonyl-CoA (R12300, EC 6.2.1.76, 6.2.1.-). Catalysed by malonyl-CoA/methylmalonyl-CoA synthetase: ACSF3.
  Uracil <=> Pseudouridine 5'-phosphate. Uracil + D-Ribose 5-phosphate <=> Pseudouridine 5'-phosphate + H2O (R01055, EC 4.2.1.70). Catalysed by pseudouridylate synthase / pseudouridine kinase: 104574606.
  CMP <=> Cytidine. ATP + Cytidine <=> ADP + CMP (R00513, EC 2.7.1.48). Catalysed by uridine kinase: UCK1 (104566168), UCKL1 (104573623), UCK2 (104578435).
  CMP <=> Cytidine. UTP + Cytidine <=> UDP + CMP (R00516). Catalysed by uridine kinase: UCK1, UCKL1, UCK2.
  CMP <=> Cytidine. GTP + Cytidine <=> GDP + CMP (R00517, EC 2.7.1.48). Catalysed by uridine kinase: UCK1, UCKL1, UCK2.
  CMP <=> Cytidine. dATP + Cytidine <=> dADP + CMP (R01548). Catalysed by uridine kinase: UCK1, UCKL1, UCK2.
  CMP <=> Cytidine. dGTP + Cytidine <=> dGDP + CMP (R02091). Catalysed by uridine kinase: UCK1, UCKL1, UCK2.
  CMP <=> Cytidine. dCTP + Cytidine <=> dCDP + CMP (R02371). Catalysed by uridine kinase: UCK1, UCKL1, UCK2.
  CMP <=> Cytidine. dUTP + Cytidine <=> dUDP + CMP (R02372). Catalysed by uridine kinase: UCK1, UCKL1, UCK2.
  CTP <=> CDP. CTP + H2O <=> CDP + Orthophosphate (R00569, EC 3.6.1.5). Catalysed by apyrase: ENTPD1, ENTPD3, ENTPD8, 104573547, 104573548.
  CDP <=> CMP. ATP + CMP <=> ADP + CDP (R00512, EC 2.7.4.14). Catalysed by UMP-CMP kinase: CMPK1; UMP-CMP kinase 2, mitochondrial: CMPK2.
  CDP <=> CMP. CDP + H2O <=> CMP + Orthophosphate (R00514, EC 3.6.1.5). Catalysed by apyrase: ENTPD1, ENTPD3, ENTPD8, 104573547, 104573548.
  UTP <=> UDP. UTP + H2O <=> UDP + Orthophosphate (R00159, EC 3.6.1.5). Catalysed by apyrase: ENTPD1, ENTPD3, ENTPD8, 104573547, 104573548.
  dUDP <=> dUMP. ATP + dUMP <=> ADP + dUDP (R02098, EC 2.7.4.9). Catalysed by dTMP kinase: DTYMK.
  dUMP <=> dCMP. dCMP + H2O <=> dUMP + Ammonia (R01663, EC 3.5.4.12). Catalysed by dCMP deaminase: DCTD (104577380).
  L-Lysine + Biotin <=> Biocytin. Biocytin + H2O <=> Biotin + L-Lysine (R01077, EC 3.5.1.12). Catalysed by biotinidase: BTD (104568400).
  D-Proline <=> 1-Pyrroline-2-carboxylate. D-Proline + Oxygen <=> 1-Pyrroline-2-carboxylate + Hydrogen peroxide (R02894, EC 1.4.3.3). Catalysed by D-amino-acid oxidase: DAO.
  Cadaverine <=> 5-Aminopentanal. Cadaverine + H2O + Oxygen <=> 5-Aminopentanal + Ammonia + Hydrogen peroxide (R06740, EC 1.4.3.21). Catalysed by primary-amine oxidase: AOC2 (104580036).
  L-Serine <=> Dehydroalanine. L-Serine <=> Dehydroalanine + H2O (R00590, EC 4.3.1.17). Catalysed by L-serine/L-threonine ammonia-lyase: SDSL.
  L-Serine <=> L-Cysteine. L-Serine + Hydrogen sulfide <=> L-Cysteine + H2O (R00891, EC 4.2.1.22). Catalysed by cystathionine beta-synthase: 104579779, 104579780.
  L-Serine <=> 5,10-Methylenetetrahydromethanopterin. L-Serine + 5,6,7,8-Tetrahydromethanopterin <=> 5,10-Methylenetetrahydromethanopterin + Glycine + H2O (R09099, EC 2.1.2.1). Catalysed by glycine hydroxymethyltransferase: SHMT1.
  Chitin <=> N-Acetyl-D-glucosamine. Chitin + H2O <=> N-Acetyl-D-glucosamine + Chitin (R01206, EC 3.2.1.14). Catalysed by chitinase: CHIA (104576051), 104580954.
  Chitin <=> Chitobiose. Chitin + H2O <=> Chitobiose + Chitin (R02334, EC 3.2.1.14). Catalysed by chitinase: CHIA, 104580954.
  Chitobiose <=> N-Acetyl-D-glucosamine. Chitobiose + H2O <=> 2 N-Acetyl-D-glucosamine (R00022, EC 3.2.1.52). Catalysed by hexosaminidase: HEXB, HEXA.
  Uroporphyrinogen I <=> Coproporphyrinogen I. Uroporphyrinogen I <=> Coproporphyrinogen I + 4 CO2 (R04972, EC 4.1.1.37). Catalysed by uroporphyrinogen decarboxylase: UROD.
  Heme <=> Biliverdin. Heme + 3 [Reduced NADPH---hemoprotein reductase] + 3 Oxygen <=> Biliverdin + CO + Fe2+ + 3 [Oxidized NADPH---hemoprotein reductase] + 3 H2O (R00311, EC 1.14.14.18). Catalysed by heme oxygenase 1: HMOX1 (104571086); heme oxygenase 2: HMOX2 (104569037).
  Heme <=> Cytochrome c. Cytochrome c <=> Apocytochrome c + Heme (R02480, EC 4.4.1.17). Catalysed by cytochrome c heme-lyase: HCCS (104580874).
  Heme O <=> Heme A. Heme O + H2O + 2 Acceptor <=> Heme A + 2 Reduced acceptor (R07412, EC 1.17.99.9). Catalysed by heme a synthase: COX15 (104566338).
  L-Proline <=> Hydroxyproline. L-Proline + 2-Oxoglutarate + Oxygen <=> Hydroxyproline + Succinate + CO2 (R01252, EC 1.14.11.2). Catalysed by prolyl 4-hydroxylase: P4HA2 (104565714), P4HA1 (104567952).
  Hydroxyproline <=> L-1-Pyrroline-3-hydroxy-5-carboxylate. Hydroxyproline + NAD+ <=> L-1-Pyrroline-3-hydroxy-5-carboxylate + NADH + H+ (R03291, EC 1.5.1.2). Catalysed by pyrroline-5-carboxylate reductase: PYCR1, PYCR3.
  Hydroxyproline <=> L-1-Pyrroline-3-hydroxy-5-carboxylate. Hydroxyproline + NADP+ <=> L-1-Pyrroline-3-hydroxy-5-carboxylate + NADPH + H+ (R03293, EC 1.5.1.2). Catalysed by pyrroline-5-carboxylate reductase: PYCR1, PYCR3.
  alpha-D-Ribose 1-phosphate <=> D-Ribose 5-phosphate (R01057, EC 5.4.2.2, 5.4.2.7). Catalysed by phosphoglucomutase: PGM1; phosphoglucomutase / phosphopentomutase: PGM2.
  UMP <=> UTP. UTP + H2O <=> UMP + Diphosphate (R00662, EC 3.6.1.9, 3.6.1.-). Catalysed by ectonucleotide pyrophosphatase/phosphodiesterase family member 1/3: ENPP3, ENPP1; putative bifunctional nucleoside triphosphate pyrophosphatase / methyltransferase: ASMTL.
  UMP <=> Uridine. UMP + H2O <=> Uridine + Orthophosphate (R00963, EC 3.1.3.5). Catalysed by 5'-nucleotidase: NT5C1B, NT5C, 104570703, NT5C2, NT5C1A, NT5M; 5'-nucleotidase: NT5E.
  UMP <=> Uridine. UTP + Uridine <=> UDP + UMP (R00967). Catalysed by uridine kinase: UCK1, UCKL1, UCK2.
  UMP <=> Uridine. GTP + Uridine <=> GDP + UMP (R00968, EC 2.7.1.48). Catalysed by uridine kinase: UCK1, UCKL1, UCK2.
  UMP <=> Uridine. ITP + Uridine <=> IDP + UMP (R00970). Catalysed by uridine kinase: UCK1, UCKL1, UCK2.
  UMP <=> Uridine. dGTP + Uridine <=> dGDP + UMP (R01880). Catalysed by uridine kinase: UCK1, UCKL1, UCK2.
  UMP <=> Uridine. dTTP + Uridine <=> dTDP + UMP (R02097). Catalysed by uridine kinase: UCK1, UCKL1, UCK2.
  UMP <=> Uridine. dCTP + Uridine <=> dCDP + UMP (R02327). Catalysed by uridine kinase: UCK1, UCKL1, UCK2.
  UMP <=> Uridine. dUTP + Uridine <=> dUDP + UMP (R02332). Catalysed by uridine kinase: UCK1, UCKL1, UCK2.
  Riboflavin <=> FMN. FMN + H2O <=> Riboflavin + Orthophosphate (R00548, EC 3.1.3.2). Catalysed by low molecular weight phosphotyrosine protein phosphatase: ACP1; lysosomal acid phosphatase: ACP2 (104574990).
  FAD <=> FMN. FAD + H2O <=> AMP + FMN (R00160, EC 3.6.1.9). Catalysed by ectonucleotide pyrophosphatase/phosphodiesterase family member 1/3: ENPP3, ENPP1.
  Thiamin diphosphate <=> Thiamin monophosphate. Thiamin diphosphate + H2O <=> Thiamin monophosphate + Orthophosphate (R00615, EC 3.6.1.15). Catalysed by nucleoside-triphosphatase: NTPCR.
  Thiamin diphosphate <=> Thiamin triphosphate. Thiamin diphosphate + ADP <=> Thiamin triphosphate + AMP (R11319, EC 2.7.4.3). Catalysed by adenylate kinase: AK7, AK5, AK2, AK8.
  1-Phosphatidyl-D-myo-inositol <=> Inositol 1-phosphate. 1-Phosphatidyl-D-myo-inositol + H2O <=> Inositol 1-phosphate + 1,2-Diacyl-sn-glycerol (R03332, EC 3.1.4.11). Catalysed by phosphatidylinositol phospholipase C, gamma-1: PLCG1, 104580375; phosphatidylinositol phospholipase C, delta: PLCD4, PLCD1, PLCD3; phosphatidylinositol phospholipase C, beta: PLCB4, PLCB1, PLCB2; phosphatidylinositol phospholipase C, gamma-2: PLCG2; phosphatidylinositol phospholipase C, epsilon: PLCE1; phosphatidylinositol phospholipase C, zeta: PLCZ1; phosphatidylinositol phospholipase C, eta: PLCH1, PLCH2.
  Inositol 1-phosphate <=> myo-Inositol. Inositol 1-phosphate + H2O <=> myo-Inositol + Orthophosphate (R01185, EC 3.1.3.25). Catalysed by myo-inositol-1(or 4)-monophosphatase: IMPA1, IMPA2.
  1-Phosphatidyl-D-myo-inositol <=> 1-Phosphatidyl-1D-myo-inositol 3-phosphate. ATP + 1-Phosphatidyl-D-myo-inositol <=> ADP + 1-Phosphatidyl-1D-myo-inositol 3-phosphate (R03362, EC 2.7.1.137, 2.7.1.154). Catalysed by phosphatidylinositol 3-kinase: PIK3C3 (104578209); phosphatidylinositol-4-phosphate 3-kinase: PIK3C2G (104579970), PIK3C2A (104580443).
  1-Phosphatidyl-D-myo-inositol <=> 1-Phosphatidyl-1D-myo-inositol 3-phosphate. 1-Phosphatidyl-1D-myo-inositol 3-phosphate + H2O <=> 1-Phosphatidyl-D-myo-inositol + Orthophosphate (R03363, EC 3.1.3.64, 3.1.3.67). Catalysed by myotubularin: MTM1 (104570591); phosphatidylinositol-3,4,5-trisphosphate 3-phosphatase and dual-specificity protein phosphatase PTEN: PTEN (104573660).
  1-Phosphatidyl-D-myo-inositol <=> 1-Phosphatidyl-1D-myo-inositol 4-phosphate. 1-Phosphatidyl-1D-myo-inositol 4-phosphate + H2O <=> 1-Phosphatidyl-D-myo-inositol + Orthophosphate (R11680, EC 3.1.3.-). Catalysed by phosphatidylinositol 4-phosphatase: SACM1L (104580124); phosphatidylinositol 4-phosphatase: INPP5F (104568560).
  1-Phosphatidyl-1D-myo-inositol 4-phosphate <=> 1-Phosphatidyl-D-myo-inositol 4,5-bisphosphate. 1-Phosphatidyl-D-myo-inositol 4,5-bisphosphate + H2O <=> 1-Phosphatidyl-1D-myo-inositol 4-phosphate + Orthophosphate (R04404, EC 3.1.3.36). Catalysed by inositol polyphosphate 5-phosphatase INPP5B/F: OCRL (104571064), INPP5B (104580114); synaptojanin: SYNJ1 (104567012), SYNJ2 (104578886).
  1-Phosphatidyl-1D-myo-inositol 4-phosphate <=> 1-Phosphatidyl-1D-myo-inositol 3,4-bisphosphate. ATP + 1-Phosphatidyl-1D-myo-inositol 4-phosphate <=> ADP + 1-Phosphatidyl-1D-myo-inositol 3,4-bisphosphate (R05795, EC 2.7.1.154). Catalysed by phosphatidylinositol-4-phosphate 3-kinase: PIK3C2G, PIK3C2A.
  1-Phosphatidyl-1D-myo-inositol 3,4-bisphosphate <=> 1-Phosphatidyl-1D-myo-inositol 3-phosphate. 1-Phosphatidyl-1D-myo-inositol 3,4-bisphosphate + H2O <=> 1-Phosphatidyl-1D-myo-inositol 3-phosphate + Orthophosphate (R07299, EC 3.1.3.66). Catalysed by inositol polyphosphate-4-phosphatase: INPP4A, INPP4B.
  (GlcN)1 (Ino-P)1 <=> 6-(alpha-D-glucosaminyl)-1D-myo-inositol. G00144 + H2O <=> 6-(alpha-D-glucosaminyl)-1D-myo-inositol + Phosphatidate (R06623, EC 3.1.4.50). Catalysed by glycosylphosphatidylinositol phospholipase D: GPLD1 (104564647).
  (GlcN)1 (Ino(acyl)-P)1 (Man)3 (EtN)1 (P)1 <=> (GlcN)1 (Ino(acyl)-P)1 (Man)4 (EtN)1 (P)1. Dolichyl phosphate D-mannose + G00149 <=> Dolichyl phosphate + G00140 (R07129, EC 2.4.1.-). Catalysed by GPI mannosyltransferase 4: PIGZ (104576165).
  (GlcN)1 (Ino(acyl)-P)1 (Man)4 (EtN)1 (P)1 <=> (GlcN)1 (Ino(acyl)-P)1 (Man)4 (EtN)2 (P)2. Phosphatidylethanolamine + G00140 <=> 1,2-Diacyl-sn-glycerol + G00141 (R05923, EC 2.7.-.-). Catalysed by GPI ethanolamine phosphate transferase 2/3 subunit F: PIGF; GPI ethanolamine phosphate transferase 3 subunit O: PIGO.
  (GlcN)1 (Ino(acyl)-P)1 (Man)4 (EtN)2 (P)2 <=> (GlcN)1 (Ino(acyl)-P)1 (Man)4 (EtN)3 (P)3. Phosphatidylethanolamine + G00141 <=> 1,2-Diacyl-sn-glycerol + G00151 (R05924, EC 2.7.-.-). Catalysed by GPI ethanolamine phosphate transferase 2/3 subunit F: PIGF; ethanolamine phosphate transferase 2 subunit G: PIGG.
  2-Polyprenyl-6-methoxyphenol <=> 2-Polyprenyl-6-methoxy-1,4-benzoquinone. 2-Polyprenyl-6-methoxyphenol + Oxygen <=> 2-Polyprenyl-6-methoxy-1,4-benzoquinone + H2O (R08773, EC 1.14.13.-). Catalysed by 4-hydroxy-3-polyprenylbenzoate 5-hydroxylase / 2-methoxy-6-polyprenylphenol 4-hydroxylase: COQ6.
  2-Polyprenyl-6-methoxy-1,4-benzoquinone <=> 2-Polyprenyl-3-methyl-6-methoxy-1,4-benzoquinone. 2-Polyprenyl-6-methoxy-1,4-benzoquinone + S-Adenosyl-L-methionine <=> 2-Polyprenyl-3-methyl-6-methoxy-1,4-benzoquinone + S-Adenosyl-L-homocysteine (R08774). Catalysed by 2-methoxy-6-polyprenyl-1,4-benzoquinol methylase: COQ5.
  2-Polyprenyl-3-methyl-6-methoxy-1,4-benzoquinone <=> 2-Polyprenyl-3-methyl-5-hydroxy-6-methoxy-1,4-benzoquinone. 2-Polyprenyl-3-methyl-6-methoxy-1,4-benzoquinone + Reduced acceptor + Oxygen <=> 2-Polyprenyl-3-methyl-5-hydroxy-6-methoxy-1,4-benzoquinone + Acceptor + H2O (R08775, EC 1.14.13.-). Catalysed by 3-demethoxyubiquinol 3-hydroxylase: COQ7.
  UDP-glucose <=> D-Glucose 1-phosphate. UDP-glucose + H2O <=> UMP + D-Glucose 1-phosphate (R00287, EC 3.6.1.9). Catalysed by ectonucleotide pyrophosphatase/phosphodiesterase family member 1/3: ENPP3, ENPP1.
  Sucrose <=> D-Glucose + D-Fructose. Sucrose + H2O <=> D-Fructose + D-Glucose (R00801, EC 3.2.1.20). Catalysed by alpha-glucosidase: 104574800; maltase-glucoamylase: 104564677; lysosomal alpha-glucosidase: GAA (104579017); neutral alpha-glucosidase C: GANC (104577431).
  D-Glucose 1-phosphate <=> alpha-D-Glucose 1,6-bisphosphate. 3-Phospho-D-glyceroyl phosphate + D-Glucose 1-phosphate <=> 3-Phospho-D-glycerate + alpha-D-Glucose 1,6-bisphosphate (R01660, EC 2.7.1.106). Catalysed by glucose-1,6-bisphosphate synthase: PGM2L1 (104570239).
  Cellobiose <=> D-Glucose. Cellobiose + H2O <=> 2 D-Glucose (R00306, EC 3.2.1.21). Catalysed by beta-glucosidase: 104568695.
  Cellodextrin <=> Cellobiose. Cellodextrin + (n-2) H2O <=> (n-2) D-Glucose + Cellobiose (R02887, EC 3.2.1.21). Catalysed by beta-glucosidase: 104568695.
  beta-D-Glucoside <=> D-Glucose. beta-D-Glucoside + H2O <=> D-Glucose + ROH (R03527, EC 3.2.1.21). Catalysed by beta-glucosidase: 104568695.
  UDP-glucuronate <=> D-Glucuronate. UDP-glucuronate + H2O <=> UDP + D-Glucuronate (R08615, EC 2.4.1.17). Catalysed by glucuronosyltransferase: 104573235, 104575493.
  D-Glucuronolactone <=> D-Glucarate. D-Glucuronolactone + NAD+ + 2 H2O <=> D-Glucarate + NADH + H+ (R02957, EC 1.2.1.3). Catalysed by aldehyde dehydrogenase (NAD+): ALDH2, 104571459, 104578558; aldehyde dehydrogenase family 9 member A1: ALDH9A1; aldehyde dehydrogenase family 7 member A1: ALDH7A1.
  L-Arabitol <=> L-Arabinose. L-Arabitol + NAD+ <=> L-Arabinose + NADH + H+ (R01758, EC 1.1.1.21). Catalysed by aldehyde reductase: 104570176, 104570179, 104573504, 104581159.
  L-Arabitol <=> L-Arabinose. L-Arabitol + NADP+ <=> L-Arabinose + NADPH + H+ (R01759, EC 1.1.1.21). Catalysed by aldehyde reductase: 104570176, 104570179, 104573504, 104581159.
  (GlcNAc)3 (Man)3 (Asn)1 <=> (GlcNAc)3 (LFuc)1 (Man)3 (Asn)1. GDP-L-fucose + G00014 <=> GDP + G10770 (R09319, EC 2.4.1.68). Catalysed by glycoprotein 6-alpha-L-fucosyltransferase: FUT8.
  (Gal)1 (GlcNAc)3 (LFuc)1 (Man)3 (Asn)1 <=> (Gal)1 (GlcNAc)2 (LFuc)1 (Man)3 (Asn)1. G13057 + H2O <=> N-Acetyl-D-glucosamine + G13058 (R09323, EC 3.2.1.52). Catalysed by hexosaminidase: HEXD (104570982).
  Indole-3-acetaldehyde <=> Indole-3-acetate. Indole-3-acetaldehyde + NAD+ + H2O <=> Indole-3-acetate + NADH + H+ (R02678, EC 1.2.1.3). Catalysed by aldehyde dehydrogenase (NAD+): ALDH2, 104571459, 104578558; aldehyde dehydrogenase family 9 member A1: ALDH9A1; aldehyde dehydrogenase family 7 member A1: ALDH7A1.
  L-Tryptophan <=> Indolepyruvate. L-Tryptophan + H2O + Oxygen <=> Indolepyruvate + Ammonia + Hydrogen peroxide (R00677, EC 1.4.3.2). Catalysed by L-amino-acid oxidase: IL4I1.
  3,4-Dihydroxyphenylacetaldehyde <=> 3,4-Dihydroxyphenylacetate. 3,4-Dihydroxyphenylacetaldehyde + NAD+ + H2O <=> 3,4-Dihydroxyphenylacetate + NADH + H+ (R03300, EC 1.2.1.5). Catalysed by aldehyde dehydrogenase (NAD(P)+): 104571934, 104571935, 104571939.
  3,4-Dihydroxyphenylacetaldehyde <=> 3,4-Dihydroxyphenylacetate. 3,4-Dihydroxyphenylacetaldehyde + NADP+ + H2O <=> 3,4-Dihydroxyphenylacetate + NADPH + H+ (R03302, EC 1.2.1.5). Catalysed by aldehyde dehydrogenase (NAD(P)+): 104571934, 104571935, 104571939.
  L-Formylkynurenine <=> Formylanthranilate. L-Formylkynurenine + H2O <=> Formylanthranilate + L-Alanine (R03936, EC 3.7.1.3). Catalysed by kynureninase: KYNU.
  Anthranilate <=> L-Kynurenine. L-Kynurenine + H2O <=> Anthranilate + L-Alanine (R00987, EC 3.7.1.3). Catalysed by kynureninase: KYNU.
  L-Kynurenine <=> 4-(2-Aminophenyl)-2,4-dioxobutanoate. L-Kynurenine + 2-Oxoglutarate <=> 4-(2-Aminophenyl)-2,4-dioxobutanoate + L-Glutamate (R01956, EC 2.6.1.7). Catalysed by kynurenine---oxoglutarate transaminase / cysteine-S-conjugate beta-lyase / glutamine---phenylpyruvate transaminase: KYAT3, KYAT1; kynurenine/2-aminoadipate aminotransferase: AADAT.
  3-Hydroxyanthranilate <=> Cinnavalininate. 2 3-Hydroxyanthranilate + 4 Oxygen <=> Cinnavalininate + 2 Superoxide + 2 Hydrogen peroxide + 2 H+ (R02670, EC 1.11.1.6). Catalysed by catalase: CAT.
  Nicotinate D-ribonucleotide <=> Nicotinate. Nicotinate D-ribonucleotide + Diphosphate + ADP + Orthophosphate <=> Nicotinate + 5-Phospho-alpha-D-ribose 1-diphosphate + ATP + H2O + H+ (R01724, EC 6.3.4.21). Catalysed by nicotinate phosphoribosyltransferase: NAPRT (104580386).
  1-Methylnicotinamide <=> N1-Methyl-4-pyridone-5-carboxamide. 1-Methylnicotinamide + Oxygen + H2O <=> N1-Methyl-4-pyridone-5-carboxamide + Hydrogen peroxide + H+ (R04085, EC 1.2.3.1). Catalysed by aldehyde oxidase: 104565871, AOX1.
  1-Methylnicotinamide <=> N1-Methyl-2-pyridone-5-carboxamide. 1-Methylnicotinamide + Oxygen + H2O <=> N1-Methyl-2-pyridone-5-carboxamide + Hydrogen peroxide + H+ (R08408, EC 1.2.3.1). Catalysed by aldehyde oxidase: 104565871, AOX1.
  Nicotinate D-ribonucleotide <=> Deamino-NAD+. Deamino-NAD+ + H2O <=> AMP + Nicotinate D-ribonucleotide (R03004, EC 3.6.1.22, 3.6.1.9). Catalysed by ectonucleotide pyrophosphatase/phosphodiesterase family member 1/3: ENPP3, ENPP1; NAD+ diphosphatase: NUDT12 (104565556), NUDT13 (104567951).
  Nicotinate D-ribonucleotide <=> Nicotinate D-ribonucleoside. Nicotinate D-ribonucleotide + H2O <=> Nicotinate D-ribonucleoside + Orthophosphate (R03346, EC 3.1.3.5). Catalysed by 5'-nucleotidase: NT5C1B, NT5C, 104570703, NT5C2, NT5C1A, NT5M; 5'-nucleotidase: NT5E.
  Nicotinate D-ribonucleoside <=> Nicotinate. Nicotinate D-ribonucleoside + Orthophosphate <=> Nicotinate + alpha-D-Ribose 1-phosphate + H+ (R02295, EC 2.4.2.1). Catalysed by purine-nucleoside phosphorylase: PNP.
  Nicotinate D-ribonucleotide <=> Nicotinate D-ribonucleoside. Nicotinate D-ribonucleotide + ADP <=> Nicotinate D-ribonucleoside + ATP (R03347, EC 2.7.1.173). Catalysed by nicotinamide/nicotinate riboside kinase: 104567428, NMRK2 (104576310), NMRK1 (104579184).
  NAD+ <=> Nicotinamide. NAD+ + H2O <=> Nicotinamide + ADP-ribose (R00102, EC 3.2.2.6). Catalysed by ADP-ribosyl cyclase 1: CD38 (104580413); ADP-ribosyl cyclase 2: BST1 (104569372); NAD(+) hydrolase SARM1: SARM1 (104571355).
  NAD+ <=> NADP+. ATP + NAD+ <=> ADP + NADP+ (R00104, EC 2.7.1.23). Catalysed by NAD+ kinase: 104572208, NADK2 (104577355), NADK (104577946).

Name of this pathway: Metabolic pathways - Tinamus guttatus (white-throated tinamou)
KEGG pathway tgt01100
